D-Amino acid metabolism - Chlamydia trachomatis E/Bour
KEGG pathway ctrb00470
Organism: Chlamydia trachomatis E/Bour (Prokaryotes > Bacteria > Chlamydiota > Chlamydia)
Genes are placed on KEGG's reference pathway by orthology. The organism may not use every step.
Class: Metabolism > Metabolism of other amino acids

[Reactions]
D-Alanine => D-Alanyl-D-alanine. ATP + 2 D-Alanine <=> ADP + Orthophosphate + D-Alanyl-D-alanine (R01150, EC 6.3.2.4). Catalysed by D-alanine-D-alanine ligase: BOUR_00819.
D-Glutamate => UDP-N-acetylmuramoyl-L-alanyl-D-glutamate. ATP + UDP-N-acetylmuramoyl-L-alanine + D-Glutamate <=> ADP + Orthophosphate + UDP-N-acetylmuramoyl-L-alanyl-D-glutamate (R02783, EC 6.3.2.9). Catalysed by UDP-N-acetylmuramoylalanine--D-glutamate ligase: BOUR_00815.
LL-2,6-Diaminoheptanedioate <=> meso-2,6-Diaminoheptanedioate (R02735, EC 5.1.1.7). Catalysed by diaminopimelate epimerase: BOUR_00459.
